AGORA2 Pseudomonas aeruginosa M18: Vitamin A metabolism
Organism: Pseudomonas aeruginosa M18
7 reactions and 16 genes.
Reactions are grouped by the subsystem they have in other AGORA2 strains.

1. Beta-Carotene Dioxygenase (BCDO), EC 1.13.11.63, 1.14.99.36
   beta-carotene + O2 => 2 All-trans-Retinal  (cytoplasm)
   Genes: PAM18_RS21890
   Rhea 32890; KEGG R00032; MetaNetX MNXR96222

2. Retinal Dehydrogenase (RADH), EC 1.2.1.36
   H2O + NAD+ + All-trans-Retinal => 2 H+ + NADH + all-trans-retinoate  (cytoplasm)
   Genes: PAM18_RS04415
   Rhea 42083; KEGG R02123; MetaNetX MNXR103412

3. Retinol Dehydrogenase (All-Trans) (RDH1), EC 1.1.1.1, 1.1.1.105
   NAD+ + All-trans-Retinol <=> H+ + NADH + All-trans-Retinal  (cytoplasm)
   Genes: WP_003120138.1 or PAM18_RS15000 or PAM18_RS14210 or PAM18_RS28355 or PAM18_RS27120 or WP_009876076.1 or WP_003119102.1 or WP_003113749.1 or PAM18_RS15655 or PAM18_RS19850 or WP_003113628.1
   Rhea 21287; KEGG R02124; MetaNetX MNXR103439

4. Retinol Isomerase (11-Cis) (RETI1), EC 5.2.1.7
   All-trans-Retinol <=> 11-cis-retinol  (cytoplasm)
   Genes: WP_003100513.1
   MetaNetX MNXR104002

5. Long-Chain-Alcohol O-Fatty-Acyltransferase (HMR_6671), EC 2.3.1.75, 2.3.1.76, 2.3.1.135
   Palmitoyl-CoA (n-C16:0CoA) + 11-cis-retinol <=> 11-Cis-Retinyl-Palmitate + CoA  (cytoplasm)
   Genes: PAM18_RS21475 or WP_003114221.1
   KEGG R08381

6. Acyl-CoA:retinol O-acyltransferase (RTNLAT)
   Acyl coenzyme A + All-trans-Retinol <=> Retinyl Ester + CoA + H+  (cytoplasm)
   Genes: PAM18_RS21475 or WP_003114221.1

7. retinal:NAD+ oxidoreductase (RTNLOR)
   9-cis-Retinal + H2O + NAD+ <=> 9-cis-retinoate + 2 H+ + NADH  (cytoplasm)
   Genes: PAM18_RS04415

Genes: PAM18_RS21890, PAM18_RS21475, WP_003114221.1, PAM18_RS04415, WP_003120138.1, PAM18_RS15000, PAM18_RS14210, PAM18_RS28355, PAM18_RS27120, WP_009876076.1, WP_003119102.1, WP_003113749.1, PAM18_RS15655, PAM18_RS19850, WP_003113628.1, WP_003100513.1